purine ribonucleosides degradation in an organism or community that the file does not name
Subsystem of YL27 (AGStecher/OMM12-Resource), a genome-scale metabolic model of an organism or community that the file does not name. It holds 13 reactions and 2 genes.

- Phosphate + Adenosine <-> Adenine + Ribose 1-phosphate in the cytosol. Adenosine:phosphate alpha-D-ribosyltransferase (EC 2.4.2.1), encoded by QQR08749_1.
- Phosphate + Deoxyadenosine <-> Adenine + deoxyribose-1-phosphate in the cytosol. Deoxyadenosine:orthophosphate ribosyltransferase (EC 2.4.2.1), encoded by QQR08749_1.
- Phosphate + Deoxyguanosine <-> Guanine + deoxyribose-1-phosphate in the cytosol. Deoxyguanosine:orthophosphate ribosyltransferase (EC 2.4.2.1), encoded by QQR08749_1.
- Phosphate + Guanosine <-> Ribose 1-phosphate + Guanine in the cytosol. guanosine:phosphate alpha-D-ribosyltransferase (EC 2.4.2.1), encoded by QQR08749_1.
- Ribose 1-phosphate <-> ribose-5-phosphate in the cytosol. D-Ribose 1,5-phosphomutase (EC 5.4.2.2, 2.7.5.1), encoded by QQR08976_1.
- Phosphate + Inosine <-> Ribose 1-phosphate + HYXN in the cytosol. inosine:phosphate alpha-D-ribosyltransferase (EC 2.4.2.1), encoded by QQR08749_1.
- Phosphate + Deoxyinosine <-> HYXN + deoxyribose-1-phosphate in the cytosol. Deoxyinosine:orthophosphate ribosyltransferase (EC 2.4.2.1), encoded by QQR08749_1.
- Phosphate + Deoxyuridine <-> Uracil + deoxyribose-1-phosphate in the cytosol. deoxyuridine:orthophosphate 2-deoxy-D-ribosyltransferase (EC 2.4.2.1), encoded by QQR08749_1.
- Phosphate + Nebularine <-> Ribose 1-phosphate + Purine in the cytosol. purine-nucleoside:phosphate ribosyltransferase (EC 2.4.2.1), encoded by QQR08749_1.
- Ribose 1-phosphate <-> alpha-D-Ribose 5-phosphate in the cytosol. D-Ribose 1,5-phosphomutase (EC 5.4.2.2, 2.7.5.1), encoded by QQR08976_1.
- Phosphate + N-Ribosylnicotinamide -> H+ + Ribose 1-phosphate + Nicotinamide in the cytosol. N-Ribosylnicotinamide:orthophosphate ribosyltransferase (EC 2.4.2.1), encoded by QQR08749_1.
- Phosphate + Nicotinate D-ribonucleoside -> H+ + Ribose 1-phosphate + Niacin in the cytosol. Nicotinate D-ribonucleoside:orthophosphate ribosyltransferase (EC 2.4.2.1), encoded by QQR08749_1.
- Phosphate + Xanthosine -> Ribose 1-phosphate + XAN in the cytosol. Xanthosine:orthophosphate ribosyltransferase (EC 2.4.2.1), encoded by QQR08749_1.